P3_G1 (Mvgnu/glyclact): Anaplerotic Reactions
Organism: an organism or community that the file does not name
8 reactions and 10 genes.
The model file names no subsystems; reactions are grouped by the subsystem or pathway that their identifiers have in BiGG, VMH, KEGG or MetaCyc, so a group may be only a fragment of its pathway.

1. Isocitrate lyase (ICL), EC 4.1.3.1
   Isocitrate -> Glyoxylate + Succinate  (cytosol)
   Genes: GNFGEFAM_03531

2. Malate synthase (MALS), EC 2.3.3.9
   Acetyl-CoA + Glyoxylate + H2O -> CoA + H+ + L-Malate  (cytosol)
   Genes: GNFGEFAM_03530

3. Malic enzyme (NAD) (ME1), EC 1.1.1.38, 1.1.1.39
   L-Malate + NAD+ -> CO2 + NADH + Pyruvate  (cytosol)
   Genes: GNFGEFAM_01408

4. Malic enzyme (NADP) (ME2), EC 1.1.1.40
   L-Malate + NADP+ -> CO2 + NADPH + Pyruvate  (cytosol)
   Genes: GNFGEFAM_03504

5. Inorganic diphosphatase (PPA), EC 3.6.1.1
   H2O + Diphosphate -> H+ + 2 Phosphate  (cytosol)
   Genes: GNFGEFAM_00052 or GNFGEFAM_01410 or GNFGEFAM_01651 or GNFGEFAM_03471

6. Inorganic triphosphatase (PPA2), EC 3.6.1.25
   H2O + Inorganic triphosphate -> H+ + Phosphate + Diphosphate  (cytosol)
   Genes: GNFGEFAM_00052 or GNFGEFAM_03471

7. Phosphoenolpyruvate carboxylase (PPC), EC 4.1.1.31
   CO2 + H2O + Phosphoenolpyruvate -> H+ + Oxaloacetate + Phosphate  (cytosol)
   Genes: GNFGEFAM_03740

8. Phosphoenolpyruvate carboxykinase (PPCK), EC 4.1.1.49
   ATP + Oxaloacetate -> ADP + CO2 + Phosphoenolpyruvate  (cytosol)
   Genes: GNFGEFAM_03328